GCA_000165735.1 (dienerlab/2026_strain_course): phosphatidylcholine biosynthesis I
Organism: an organism or community that the file does not name
4 reactions and 1 gene.

1. CDP-choline:1,2-diacyl-sn-glycerol cholinephosphotransferase (rxn05971_c0), EC 2.7.8.2
   CDPcholine + 1,2-Diacyl-sn-glycerol → H+ + CMP + Lecithin  (cytosol)
   Genes: GL538208_1_695

2. CDP-choline:1-alkyl-2-acetylglycerol cholinephosphotransferase (rxn06652_c0), EC 2.7.8.2
   CDPcholine + 1-Alkyl-2-acetyl-sn-glycerol ⇌ H+ + CMP + 2-Acetyl-1-alkyl-sn-glycero-3-phosphocholine  (cytosol)
   Genes: GL538208_1_695

3. CMP-N-trimethyl-2-aminoethylphosphonate:1,2-diacylglycerol cholinephosphotransferase (rxn06812_c0), EC 2.7.8.2
   1,2-Diacyl-sn-glycerol + CMP-2-trimethylaminoethylphosphonate ⇌ H+ + CMP + Diacylglyceryl-2-trimethylaminoethylphosphonate  (cytosol)
   Genes: GL538208_1_695

4. rxn07266 (rxn07266_c0), EC 2.7.8.2
   CDPcholine + 1-Alkyl-2-acylglycerol ⇌ H+ + CMP + 1-Radyl-2-acyl-sn-glycero-3-phosphocholine  (cytosol)
   Genes: GL538208_1_695